6-gingerol analog biosynthesis (engineered) in an organism or community that the file does not name
Subsystem of akk_GCF_018847155.1 (Zhangjyfree/fast-mic-manuscript), a genome-scale metabolic model of an organism or community that the file does not name. It holds 33 reactions.

- ATP + CoA + Butyrate → PPi + H+ + AMP + Butyryl-CoA in the cytosol. Butanoate:CoA ligase (AMP-forming) (EC 6.2.1.2, 6.2.1.3), no gene assigned.
- ATP + CoA + Palmitate → PPi + H+ + AMP + Palmitoyl-CoA in the cytosol. Palmitate:CoA ligase (AMP-forming) (EC 6.2.1.2, 6.2.1.3), no gene assigned.
- ATP + CoA + fa1 → PPi + AMP + fa1coa in the cytosol. FACOAL140(ISO) (EC 6.2.1.2, 6.2.1.3), no gene assigned.
- ATP + CoA + fa4 → PPi + AMP + fa4coa in the cytosol. FACOAL150(anteiso) (EC 6.2.1.2, 6.2.1.3), no gene assigned.
- ATP + CoA + fa3 → PPi + AMP + fa3coa in the cytosol. FACOAL150(ISO) (EC 6.2.1.2, 6.2.1.3), no gene assigned.
- ATP + CoA + fa6 → PPi + AMP + fa6coa in the cytosol. FACOAL160(ISO) (EC 6.2.1.2, 6.2.1.3), no gene assigned.
- ATP + CoA + fa12 → PPi + AMP + fa12coa in the cytosol. FACOAL170(anteiso) (EC 6.2.1.2, 6.2.1.3), no gene assigned.
- ATP + CoA + fa11 → PPi + AMP + fa11coa in the cytosol. FACOAL170(ISO) (EC 6.2.1.2, 6.2.1.3), no gene assigned.
- ATP + CoA + Myristic acid → PPi + H+ + AMP + Myristoyl-CoA in the cytosol. acyl-coenzyme A ligase (EC 6.2.1.2, 6.2.1.3), no gene assigned.
- ATP [cytosol] + CoA [cytosol] + H+ [extracellular space] + Decanoate [extracellular space] → PPi [cytosol] + 2 H+ [cytosol] + AMP [cytosol] + Decanoyl-CoA [cytosol]. fatty-acid-CoA ligase (decanoate transport via vectoral Co-A coupling) (EC 6.2.1.2, 6.2.1.3), no gene assigned.
- ATP [cytosol] + CoA [cytosol] + H+ [extracellular space] + ddca [extracellular space] → PPi [cytosol] + 2 H+ [cytosol] + AMP [cytosol] + Lauroyl-CoA [cytosol]. fatty-acid-CoA ligase (dodecanoate transport via vectoral Co-A coupling) (EC 6.2.1.2, 6.2.1.3), no gene assigned.
- ATP [cytosol] + CoA [cytosol] + H+ [extracellular space] + Myristic acid [extracellular space] → PPi [cytosol] + 2 H+ [cytosol] + AMP [cytosol] + Myristoyl-CoA [cytosol]. fatty-acid-CoA ligase (tetradecanoate transport via vectoral Co-A coupling) (EC 6.2.1.2, 6.2.1.3), no gene assigned.
- ATP [cytosol] + CoA [cytosol] + H+ [extracellular space] + tetradecenoate [extracellular space] → PPi [cytosol] + H+ [cytosol] + AMP [cytosol] + Tetradecenoyl-CoA [cytosol]. fatty-acid-CoA ligase (tetradecenoate transport via vectoral Co-A coupling) (EC 6.2.1.2, 6.2.1.3), no gene assigned.
- ATP [cytosol] + CoA [cytosol] + H+ [extracellular space] + Palmitate [extracellular space] → PPi [cytosol] + 2 H+ [cytosol] + AMP [cytosol] + Palmitoyl-CoA [cytosol]. fatty-acid-CoA ligase (hexadecanoate transport via vectoral Co-A coupling) (EC 6.2.1.2, 6.2.1.3), no gene assigned.
- ATP [cytosol] + CoA [cytosol] + H+ [extracellular space] + hexadecenoate [extracellular space] → PPi [cytosol] + H+ [cytosol] + AMP [cytosol] + Hexadecenoyl-CoA [cytosol]. fatty-acid-CoA ligase (hexadecenoate transport via vectoral Co-A coupling) (EC 6.2.1.2, 6.2.1.3), no gene assigned.
- ATP [cytosol] + CoA [cytosol] + H+ [extracellular space] + ocdca [extracellular space] → PPi [cytosol] + 2 H+ [cytosol] + AMP [cytosol] + strcoa [cytosol]. fatty-acid-CoA ligase (octadecanoate transport via vectoral Co-A coupling) (EC 6.2.1.2, 6.2.1.3), no gene assigned.
- ATP [cytosol] + CoA [cytosol] + H+ [extracellular space] + octadecenoate [extracellular space] → PPi [cytosol] + H+ [cytosol] + AMP [cytosol] + Octadecenoyl-CoA [cytosol]. fatty-acid-CoA ligase (octadecenoate transport via vectoral Co-A coupling) (EC 6.2.1.2, 6.2.1.3), no gene assigned.
- ATP [cytosol] + CoA [cytosol] + H+ [extracellular space] + Hexanoate [extracellular space] → PPi [cytosol] + 2 H+ [cytosol] + AMP [cytosol] + Hexanoyl-CoA [cytosol]. fatty-acid-CoA ligase (hexanoate transport via vectoral Co-A coupling) (EC 6.2.1.2, 6.2.1.3), no gene assigned.
- ATP [cytosol] + CoA [cytosol] + H+ [extracellular space] + octanoate [extracellular space] → PPi [cytosol] + 2 H+ [cytosol] + AMP [cytosol] + Octanoyl-CoA [cytosol]. fatty-acid-CoA ligase (octanoate transport via vectoral Co-A coupling) (EC 6.2.1.2, 6.2.1.3), no gene assigned.
- ATP + CoA + octanoate → PPi + H+ + AMP + Octanoyl-CoA in the cytosol. octanoyl-CoA ligase (EC 6.2.1.2, 6.2.1.3), no gene assigned.
- ATP + CoA + octadecynoate → PPi + AMP + Octadecynoyl-CoA in the cytosol. fatty-acid--CoA ligase (octadecynoate) (EC 6.2.1.2, 6.2.1.3), no gene assigned.
- ATP + CoA + ocdca → PPi + H+ + AMP + strcoa in the cytosol. acyl-coenzyme A ligase (EC 6.2.1.2, 6.2.1.3), no gene assigned.
- ATP + CoA + ddca → PPi + H+ + AMP + Lauroyl-CoA in the cytosol. acyl-coenzyme A ligase (EC 6.2.1.2, 6.2.1.3), no gene assigned.
- ATP + CoA + Decanoate → PPi + H+ + AMP + Decanoyl-CoA in the cytosol. fatty-acid--CoA ligase (decanoate), peroxisomal (EC 6.2.1.2, 6.2.1.3), no gene assigned.
- ATP + CoA + Fatty acid (Iso-C16:1) ⇌ PPi + H+ + AMP + Iso-C16:1 CoA in the cytosol. fatty-acid--CoA ligase (Iso-C16:1) (EC 6.2.1.2, 6.2.1.3), no gene assigned.
- ATP + CoA + Fatty acid (Anteiso-C17:1) ⇌ PPi + H+ + AMP + Anteiso-C17:1 CoA in the cytosol. fatty-acid--CoA ligase (anteiso-C17:1) (EC 6.2.1.2, 6.2.1.3), no gene assigned.
- ATP + CoA + Fatty acid (Iso-C17:1) ⇌ PPi + H+ + AMP + Iso-C17:1 CoA in the cytosol. fatty-acid--CoA ligase (Iso-C17:1) (EC 6.2.1.2, 6.2.1.3), no gene assigned.
- ATP + CoA + fa1 → PPi + AMP + Iso-C14:0 CoA in the cytosol. fatty-acid--CoA ligase (Iso-C14:0) (EC 6.2.1.2, 6.2.1.3), no gene assigned.
- ATP + CoA + fa4 → PPi + AMP + Anteiso-C15:0 CoA in the cytosol. fatty-acid--CoA ligase (anteiso-C15:0) (EC 6.2.1.2, 6.2.1.3), no gene assigned.
- ATP + CoA + fa3 → PPi + AMP + Iso-C15:0 CoA in the cytosol. fatty-acid--CoA ligase (Iso-C15:0) (EC 6.2.1.2, 6.2.1.3), no gene assigned.
- ATP + CoA + fa6 → PPi + AMP + Iso-C16:0 CoA in the cytosol. fatty-acid--CoA ligase (Iso-C16:0) (EC 6.2.1.2, 6.2.1.3), no gene assigned.
- ATP + CoA + fa11 → PPi + AMP + Iso-C17:0 CoA in the cytosol. fatty-acid--CoA ligase (Iso-C17:0) (EC 6.2.1.2, 6.2.1.3), no gene assigned.
- ATP + CoA + Oleate → PPi + H+ + AMP + cis-octadec-9-enoyl-coa in the cytosol. acyl coa transferase (c18:1(c9)) (EC 6.2.1.2, 6.2.1.3), no gene assigned.